AGORA2 Acinetobacter baumannii 3990: Nucleotide interconversion
Organism: Acinetobacter baumannii 3990
56 reactions and 31 genes.

1. Adenylate Kinase, EC 2.7.4.3
   AMP + ATP <=> 2 ADP  (cytosol)
   Genes: 886888.3.2831_17.peg

2. adenylate kinase (Inorganic triphosphate), EC 2.7.4.3
   AMP + triphosphate(5-) <=> ADP + Diphosphate  (cytosol)
   Genes: AB3990_RS0114460

3. Adentylate Kinase (GTP), EC 2.7.4.10, 2.7.4.4
   AMP + GTP <=> ADP + GDP  (cytosol)
   Genes: 886888.3.2831_17.peg

4. Adenylate Cyclase, EC 4.6.1.1
   ATP => 3,5-cyclic AMP(1-) + Diphosphate  (cytosol)
   Genes: AB3990_RS0109830 or AB3990_RS0109830

5. ADPribose Diphosphatase, EC 3.6.1.13
   ADPribose + H2O => AMP + 2 H+ + alpha-D-Ribose 5-phosphate  (cytosol)
   Genes: AB3990_RS0103920 or AB3990_RS0115250

6. Adenylosuccinate Synthase, EC 6.3.4.4
   L-aspartate + GTP + IMP => N6-(1,2-Dicarboxyethyl)-AMP + GDP + 2 H+ + phosphate  (cytosol)
   Genes: 886888.3.3574.peg

7. Ap4A hydrolase, EC 3.6.1.41
   P(1),P(4)-bis(5-adenosyl) tetraphosphate(4-) + H2O => 2 ADP + 2 H+  (cytosol)
   Genes: AB3990_RS0117965

8. 3, 5-Bisphosphate Nucleotidase, EC 3.1.3.7, 3.1.3.97
   H2O + adenosine 3,5-bismonophosphate(4-) => AMP + phosphate  (cytosol)
   Genes: AB3990_RS0101830

9. Cytidylate Kinase (CMP), EC 2.7.4.14, 2.7.4.25
   ATP + CMP <=> ADP + CDP  (cytosol)
   Genes: AB3990_RS0101705

10. adenylate kinase (CTP)
   AMP + CTP <=> ADP + CDP  (cytosol)
   Genes: 886888.3.2831_17.peg

11. Nucleoside-Diphosphate Kinase (ATP:CDP), EC 2.7.4.6
   ATP + CDP <=> ADP + CTP  (cytosol)
   Genes: AB3990_RS0100570

12. dCTP deaminase, EC 3.5.4.13
   CTP + H2O + H+ => Ammonium + UTP  (cytosol)
   Genes: AB3990_RS0114725

13. CTP Synthase (NH3), EC 6.3.4.2
   ATP + Ammonium + UTP => ADP + CTP + 2 H+ + phosphate  (cytosol)
   Genes: AB3990_RS0101205

14. Nucleoside-Diphosphate Kinase (ATP:UDP), EC 2.7.4.6
   ATP + UDP <=> ADP + UTP  (cytosol)
   Genes: 886888.3.119_16.peg

15. Uridine triphosphate:AMP phosphotransferase, EC 2.7.4.10
   AMP + UTP <=> ADP + UDP  (cytosol)
   Genes: 886888.3.2831_17.peg

16. Ribonucleoside-Diphosphate Reductase (CDP), EC 1.17.4.1
   CDP + Reduced thioredoxin => dCDP + H2O + Oxidized thioredoxin  (cytosol)
   Genes: AB3990_RS0114515 or AB3990_RS0114525

17. adenylate kinase (dCTP)
   AMP + dCTP <=> ADP + dCDP  (cytosol)
   Genes: 886888.3.2831_17.peg

18. Cytidylate Kinase (dCMP), EC 2.7.4.13, 2.7.4.14, 2.7.4.25
   ATP + dCMP <=> ADP + dCDP  (cytosol)
   Genes: AB3990_RS0101705

19. Nucleoside-Diphosphate Kinase (ATP:dCDP), EC 2.7.4.6
   ATP + dCDP <=> ADP + dCTP  (cytosol)
   Genes: AB3990_RS0100570

20. dCTP deaminase, EC 3.5.4.13
   dCTP + H2O + H+ => dUTP + Ammonium  (cytosol)
   Genes: AB3990_RS0114725

21. adenylate kinase (dUTP)
   AMP + dUTP <=> ADP + dUDP  (cytosol)
   Genes: 886888.3.2831_17.peg

22. Nucleoside-Diphosphate Kinase (ATP:dUDP), EC 2.7.4.6
   ATP + dUDP <=> ADP + dUTP  (cytosol)
   Genes: AB3990_RS0100570

23. Deoxyguanylate Kinase (dGMP:ATP), EC 2.7.4.12, 2.7.4.13, 2.7.4.8
   ATP + dGMP <=> ADP + dGDP  (cytosol)
   Genes: AB3990_RS0109210

24. adenylate kinase (dGTP)
   AMP + dGTP <=> ADP + dGDP  (cytosol)
   Genes: 886888.3.2831_17.peg

25. Nucleoside-Diphosphate Kinase (ATP:dGDP), EC 2.7.4.6
   ATP + dGDP <=> ADP + dGTP  (cytosol)
   Genes: AB3990_RS0100570

26. Deoxyuridine Phosphorylase, EC 2.4.2.1, 2.4.2.2, 2.4.2.3, 2.4.2.4
   Deoxyuridine + phosphate <=> 2-Deoxy-D-ribose 1-phosphate + uracil  (cytosol)
   Genes: AB3990_RS0116320

27. hypoxanthine dehydrogenase, EC 1.17.1.4
   H2O + Hypoxanthine + NAD+ => H+ + NADH + Xanthine  (cytosol)
   Genes: AB3990_RS0111735 or AB3990_RS0111740 or AB3990_RS0111740

28. Purine-Nucleoside Phosphorylase (Xanthosine), EC 2.4.2.-, 2.4.2.1
   phosphate + xanthosine <=> alpha-D-Ribose 1-phosphate + Xanthine  (cytosol)
   Genes: AB3990_RS0116320

29. Purine-Nucleoside Phosphorylase (Adenosine), EC 2.4.2.1
   Adenosine + phosphate <=> Adenine + alpha-D-Ribose 1-phosphate  (cytosol)
   Genes: AB3990_RS0116320

30. IMP Dehydrogenase, EC 1.1.1.205
   H2O + IMP + NAD+ => H+ + NADH + Xanthosine 5-phosphate  (cytosol)
   Genes: 886888.3.1007_19.peg or 886888.3.1557_19.peg

31. GMP Synthase, EC 6.3.5.2
   ATP + L-glutamine + H2O + Xanthosine 5-phosphate => AMP + L-glutamate + GMP + 2 H+ + Diphosphate  (cytosol)
   Genes: 886888.3.1657_17.peg

32. Guanylate Kinase (GMP:ATP), EC 2.7.4.8
   ATP + GMP <=> ADP + GDP  (cytosol)
   Genes: AB3990_RS0109210

33. guanylate kinase (GMPdATP), EC 2.7.4.8
   dATP + GMP <=> dADP + GDP  (cytosol)
   Genes: AB3990_RS0109210

34. adenylate kinase (dATP)
   AMP + dATP <=> ADP + dADP  (cytosol)
   Genes: 886888.3.2831_17.peg

35. Nucleoside-Diphosphate Kinase (ATP:dADP), EC 2.7.4.6
   ATP + dADP <=> ADP + dATP  (cytosol)
   Genes: AB3990_RS0100570

36. ATP:AMP Phosphotransferase Ec:2.7.4.11
   ATP + dAMP(2-) <=> ADP + dADP  (cytosol)
   Genes: AB3990_RS0114460

37. 5-Nucleotidase (GMP), EC 3.1.3.5
   GMP + H2O => Guanosine + phosphate  (cytosol)
   Genes: AB3990_RS0102580

38. 5-Nucleotidase (XMP), EC 3.1.3.5
   H2O + Xanthosine 5-phosphate => phosphate + xanthosine  (cytosol)
   Genes: AB3990_RS0102580

39. Nucleoside-Diphosphate Kinase (ATP:GDP), EC 2.7.4.6
   ATP + GDP <=> ADP + GTP  (cytosol)
   Genes: AB3990_RS0100570

40. 5-Nucleotidase (dAMP), EC 3.1.3.5, 3.1.3.89
   dAMP(2-) + H2O => 2-deoxyadenosine + phosphate  (cytosol)
   Genes: AB3990_RS0102580

41. Deoxyadenosine Deaminase, EC 3.5.4.4
   2-deoxyadenosine + H2O + H+ => Deoxyinosine + Ammonium  (cytosol)
   Genes: AB3990_RS0118475 or AB3990_RS0117735

42. 5-Nucleotidase (AMP), EC 3.1.3.5
   AMP + H2O => Adenosine + phosphate  (cytosol)
   Genes: AB3990_RS0102580

43. 5-Nucleotidase (dGMP), EC 3.1.3.5, 3.1.3.89
   dGMP + H2O => Deoxyguanosine + phosphate  (cytosol)
   Genes: AB3990_RS0102580

44. guanosine-3,5-bis(diphosphate) 3-diphosphatase, EC 3.1.7.2
   H2O + Guanosine 3,5-bis(diphosphate) => GDP + Diphosphate  (cytosol)
   Genes: AB3990_RS0100190

45. Ribonucleoside-Diphosphate Reductase (ADP), EC 1.17.4.1
   ADP + Reduced thioredoxin => dADP + H2O + Oxidized thioredoxin  (cytosol)
   Genes: AB3990_RS0114515 or AB3990_RS0114525

46. Ribonucleoside-Diphosphate Reductase (GDP), EC 1.17.4.1
   GDP + Reduced thioredoxin => dGDP + H2O + Oxidized thioredoxin  (cytosol)
   Genes: AB3990_RS0114515 or AB3990_RS0114525

47. Ribonucleoside-Diphosphate Reductase (UDP), EC 1.17.4.1
   Reduced thioredoxin + UDP => dUDP + H2O + Oxidized thioredoxin  (cytosol)
   Genes: AB3990_RS0114515 or AB3990_RS0114525

48. Sulfate Adenylyltransferase, EC 2.7.7.4
   ATP + H+ + sulfate => 5-adenylyl sulfate(2-) + Diphosphate  (cytosol)
   Genes: 886888.3.2432_10.peg or 886888.3.2433_9.peg

49. Adenylyl-Sulfate Kinase, EC 2.7.1.25
   5-adenylyl sulfate(2-) + ATP => ADP + H+ + Phosphoadenosine phosphosulfate  (cytosol)
   Genes: 886888.3.2433_9.peg

50. Thymidylate Synthase, EC 2.1.1.45
   dUMP + 5,10-Methylenetetrahydrofolate => 7,8-Dihydrofolate + dTMP  (cytosol)
   Genes: 886888.3.3234_20.peg

51. DTMP Kinase, EC 2.7.4.12, 2.7.4.13, 2.7.4.9
   ATP + dTMP => ADP + dTDP  (cytosol)
   Genes: AB3990_RS0103400 or AB3990_RS0111410

52. adenylate kinase (dTTP)
   AMP + dTTP <=> ADP + dTDP  (cytosol)
   Genes: 886888.3.2831_17.peg

53. Nucleoside-Diphosphate Kinase (ATP:dTDP), EC 2.7.4.6
   ATP + dTDP <=> ADP + dTTP  (cytosol)
   Genes: AB3990_RS0100570

54. UMP Kinase, EC 2.7.4.14, 2.7.4.22, 2.7.4.4
   ATP + UMP <=> ADP + UDP  (cytosol)

55. ITPcytidine 5-phosphotransferase, EC 2.7.4.14
   Cytidine + ITP(3-) => CMP + H+ + IDP(3-)  (cytosol)
   Genes: AB3990_RS0101705

56. Nucleoside-Diphosphate Kinase (ATP:IDP), EC 2.7.4.6
   ATP + IDP(3-) <=> ADP + ITP(3-)  (cytosol)
   Genes: AB3990_RS0100570

Genes: 886888.3.2831_17.peg, AB3990_RS0114460, AB3990_RS0109830, AB3990_RS0103920, AB3990_RS0115250, 886888.3.2433_9.peg, 886888.3.3574.peg, AB3990_RS0117965, AB3990_RS0101830, AB3990_RS0101205, AB3990_RS0101705, AB3990_RS0118475, AB3990_RS0117735, AB3990_RS0114725, AB3990_RS0109210, AB3990_RS0103400, AB3990_RS0111410, AB3990_RS0116320, 886888.3.1657_17.peg, AB3990_RS0111735, AB3990_RS0111740, 886888.3.1007_19.peg, 886888.3.1557_19.peg, AB3990_RS0100570, 886888.3.119_16.peg, AB3990_RS0102580, AB3990_RS0100190, AB3990_RS0114515, AB3990_RS0114525, 886888.3.2432_10.peg, 886888.3.3234_20.peg